3,5-dichlorocatechol degradation in Diaphorobacter nitroreducens
Subsystem of Diaphorobacter-nitroreducens (paromita98/RECONSTRUCTION-OF-GENOME-SCALE-METABOLIC-MODEL), a genome-scale metabolic model of Diaphorobacter nitroreducens. It holds 16 reactions and 8 genes.

- H2O + 4-Carboxymethylenebut-2-en-4-olide -> H+ + Maleylacetate in the cytosol. 4-Carboxymethylenebut-2-en-4-olide lactonohydrolase (EC 3.1.1.45), encoded by NZ_CP016278_1_86704_87459.
- H+ + NADH + Maleylacetate -> NAD + 3-Oxoadipate in the cytosol. 3-oxoadipate:NAD+ oxidoreductase (EC 1.3.1.32), encoded by NZ_CP016278_1_1146172_1147626 or NZ_CP016278_1_1242320_1243795 or NZ_CP016278_1_2094797_2096215 or NZ_CP016278_1_2209637_2208204 or NZ_CP016278_1_470053_468872 or NZ_CP016278_1_747386_745956.
- H+ + NADPH + Maleylacetate -> NADP + 3-Oxoadipate in the cytosol. 3-oxoadipate:NADP+ oxidoreductase (EC 1.3.1.32), encoded by NZ_CP016278_1_1146172_1147626 or NZ_CP016278_1_1242320_1243795 or NZ_CP016278_1_2094797_2096215 or NZ_CP016278_1_2209637_2208204 or NZ_CP016278_1_470053_468872 or NZ_CP016278_1_747386_745956.
- H2O + 5-Fluoromuconolactone <-> 2 H+ + Maleylacetate + F- in the cytosol. 5-fluoromuconolactone lactonohydrolase (EC 3.1.1.45), encoded by NZ_CP016278_1_86704_87459.
- H2O + 4-Fluoromuconolactone <-> 2 H+ + Maleylacetate + F- in the cytosol. 4-fluoromuconolactone lactonohydrolase (EC 3.1.1.45), encoded by NZ_CP016278_1_86704_87459.
- 3,5-Dichloro-2,5-dihydro-2-oxofuran-5-acetate <-> H+ + 2,4-Dichloro-cis,cis-muconate in the cytosol. 2,4-Dichloro-2,5-dihydro-5-oxofuran-2-acetate lyase (decyclizing) (EC 5.5.1.11), encoded by NZ_CP016278_1_3074499_3073384.
- 2,4-Dichloro-cis,cis-muconate <-> trans-2-Chlorodienelactone + Cl- in the cytosol. rxn03694 (EC 5.5.1.11), encoded by NZ_CP016278_1_3074499_3073384.
- cis-2-Chlorodienelactone <-> trans-2-Chlorodienelactone in the cytosol. cis-2-Chloro-4-carboxymethylenebut-2-en-1,4-olide cis-trans-isomerase (EC 5.2.1.10), no gene assigned.
- H2O + Protoanemonin -> H+ + cis-Acetylacrylate in the cytosol. Protoanemonin lactonohydrolase (EC 3.1.1.45), encoded by NZ_CP016278_1_86704_87459.
- H2O + cis-2-Chlorodienelactone -> H+ + 2-Chloromaleylacetate in the cytosol. rxn03801 (EC 3.1.1.45), encoded by NZ_CP016278_1_86704_87459.
- H2O + 2,5-Dichloro-carboxymethylenebut-2-en-4-olide -> H+ + 2,5-Dichloro-4-oxohex-2-enedioate in the cytosol. 4-carboxymethylenebut-2-en-4-olide lactonohydrolase (EC 3.1.1.45), encoded by NZ_CP016278_1_86704_87459.
- H2O + trans-4-Carboxymethylenebut-2-en-4-olide -> H+ + Maleylacetate in the cytosol. 4-carboxymethylenebut-2-en-4-olide lactonohydrolase (EC 3.1.1.45), encoded by NZ_CP016278_1_86704_87459.
- H2O + 2,3,5-Trichlorodienelactone -> H+ + 2,3,5-Trichloromaleylacetate in the cytosol. 2,3,5-trichlorodienelactone lactonohydrolase (EC 3.1.1.45), encoded by NZ_CP016278_1_86704_87459.
- H2O + 3-Chloro-2-methyldienelactone -> H+ + 3-Chloro-2-methylmaleylacetate in the cytosol. dienelactone hydrolase (EC 3.1.1.45), encoded by NZ_CP016278_1_86704_87459.
- H2O + 2-Chloro-5-methyl-cis-dienelactone -> H+ + 2-Chloro-5-methylmaleylacetate in the cytosol. dienelactone hydrolase (EC 3.1.1.45), encoded by NZ_CP016278_1_86704_87459.
- H+ + NADH + 5-Methylmaleylacetate -> NAD + 2-Methyl-3-oxoadipate in the cytosol. maleylacetate reductase (EC 1.3.1.32), encoded by NZ_CP016278_1_1146172_1147626 or NZ_CP016278_1_1242320_1243795 or NZ_CP016278_1_2094797_2096215 or NZ_CP016278_1_2209637_2208204 or NZ_CP016278_1_470053_468872 or NZ_CP016278_1_747386_745956.

Genes: NZ_CP016278_1_1146172_1147626, NZ_CP016278_1_1242320_1243795, NZ_CP016278_1_2094797_2096215, NZ_CP016278_1_2209637_2208204, NZ_CP016278_1_470053_468872, NZ_CP016278_1_747386_745956, NZ_CP016278_1_86704_87459, NZ_CP016278_1_3074499_3073384